Pathway: Metabolic pathways - Brevibacterium sp. CS2 (part 1 of 6)
KEGG pathway bri01100
Organism: Brevibacterium sp. CS2 (Prokaryotes > Bacteria > Actinomycetota > Brevibacterium)
Projected from a reference pathway through KEGG orthologs, so not all of it need apply to this organism.
Class: Pathway map

[beta-Oxidation (module M00087, complete in this genome)]
1) Palmitoyl-CoA <=> trans-Hexadec-2-enoyl-CoA. Palmitoyl-CoA + FAD <=> trans-Hexadec-2-enoyl-CoA + FADH2 (R01279, EC 1.3.3.6, 1.3.8.7). Catalysed by acyl-CoA oxidase: FDF13_11280; acyl-CoA dehydrogenase: FDF13_00605, FDF13_02435, FDF13_02485, FDF13_03280, FDF13_12930.
2) trans-Hexadec-2-enoyl-CoA <=> (S)-3-Hydroxyhexadecanoyl-CoA. (S)-3-Hydroxyhexadecanoyl-CoA <=> trans-Hexadec-2-enoyl-CoA + H2O (R04738, EC 4.2.1.17). Catalysed by enoyl-CoA hydratase: FDF13_07580.
3) (S)-3-Hydroxyhexadecanoyl-CoA <=> 3-Oxopalmitoyl-CoA. (S)-3-Hydroxyhexadecanoyl-CoA + NAD+ <=> 3-Oxopalmitoyl-CoA + NADH + H+ (R04737, EC 1.1.1.35). Catalysed by 3-hydroxyacyl-CoA dehydrogenase: FDF13_03290.
4) 3-Oxopalmitoyl-CoA <=> Tetradecanoyl-CoA + Acetyl-CoA. Tetradecanoyl-CoA + Acetyl-CoA <=> CoA + 3-Oxopalmitoyl-CoA (R03991, EC 2.3.1.16). Catalysed by acetyl-CoA acyltransferase: FDF13_12910, FDF13_02465, FDF13_06500.
5) Tetradecanoyl-CoA <=> trans-Tetradec-2-enoyl-CoA. Tetradecanoyl-CoA + FAD <=> trans-Tetradec-2-enoyl-CoA + FADH2 (R03990, EC 1.3.3.6, 1.3.8.7). Catalysed by acyl-CoA oxidase: FDF13_11280; acyl-CoA dehydrogenase: FDF13_00605, FDF13_02435, FDF13_02485, FDF13_03280, FDF13_12930.
6) trans-Tetradec-2-enoyl-CoA <=> (S)-3-Hydroxytetradecanoyl-CoA. (S)-3-Hydroxytetradecanoyl-CoA <=> trans-Tetradec-2-enoyl-CoA + H2O (R04740, EC 4.2.1.17). Catalysed by enoyl-CoA hydratase: FDF13_07580.
7) (S)-3-Hydroxytetradecanoyl-CoA <=> 3-Oxotetradecanoyl-CoA. (S)-3-Hydroxytetradecanoyl-CoA + NAD+ <=> 3-Oxotetradecanoyl-CoA + NADH (R04739, EC 1.1.1.35). Catalysed by 3-hydroxyacyl-CoA dehydrogenase: FDF13_03290.
8) 3-Oxotetradecanoyl-CoA <=> Lauroyl-CoA + Acetyl-CoA. Lauroyl-CoA + Acetyl-CoA <=> CoA + 3-Oxotetradecanoyl-CoA (R03858, EC 2.3.1.16). Catalysed by acetyl-CoA acyltransferase: FDF13_12910, FDF13_02465, FDF13_06500.
9) Lauroyl-CoA <=> 2-trans-Dodecenoyl-CoA. Lauroyl-CoA + FAD <=> 2-trans-Dodecenoyl-CoA + FADH2 (R03857, EC 1.3.3.6, 1.3.8.7). Catalysed by acyl-CoA oxidase: FDF13_11280; acyl-CoA dehydrogenase: FDF13_00605, FDF13_02435, FDF13_02485, FDF13_03280, FDF13_12930.
10) 2-trans-Dodecenoyl-CoA <=> (S)-3-Hydroxydodecanoyl-CoA. (S)-3-Hydroxydodecanoyl-CoA <=> 2-trans-Dodecenoyl-CoA + H2O (R04170, EC 4.2.1.17). Catalysed by enoyl-CoA hydratase: FDF13_07580.
11) (S)-3-Hydroxydodecanoyl-CoA <=> 3-Oxododecanoyl-CoA. (S)-3-Hydroxydodecanoyl-CoA + NAD+ <=> 3-Oxododecanoyl-CoA + NADH + H+ (R04741, EC 1.1.1.35). Catalysed by 3-hydroxyacyl-CoA dehydrogenase: FDF13_03290.
12) 3-Oxododecanoyl-CoA <=> Decanoyl-CoA + Acetyl-CoA. Decanoyl-CoA + Acetyl-CoA <=> CoA + 3-Oxododecanoyl-CoA (R04742, EC 2.3.1.16). Catalysed by acetyl-CoA acyltransferase: FDF13_12910, FDF13_02465, FDF13_06500.
13) Decanoyl-CoA <=> trans-Dec-2-enoyl-CoA. Decanoyl-CoA + FAD <=> trans-Dec-2-enoyl-CoA + FADH2 (R04754, EC 1.3.3.6, 1.3.8.7). Catalysed by acyl-CoA oxidase: FDF13_11280; acyl-CoA dehydrogenase: FDF13_00605, FDF13_02435, FDF13_02485, FDF13_03280, FDF13_12930.
14) trans-Dec-2-enoyl-CoA <=> (S)-Hydroxydecanoyl-CoA. (S)-Hydroxydecanoyl-CoA <=> trans-Dec-2-enoyl-CoA + H2O (R04744, EC 4.2.1.17). Catalysed by enoyl-CoA hydratase: FDF13_07580.
15) (S)-Hydroxydecanoyl-CoA <=> 3-Oxodecanoyl-CoA. (S)-Hydroxydecanoyl-CoA + NAD+ <=> 3-Oxodecanoyl-CoA + NADH + H+ (R04743, EC 1.1.1.35). Catalysed by 3-hydroxyacyl-CoA dehydrogenase: FDF13_03290.
16) 3-Oxodecanoyl-CoA <=> Octanoyl-CoA + Acetyl-CoA. Octanoyl-CoA + Acetyl-CoA <=> CoA + 3-Oxodecanoyl-CoA (R03778, EC 2.3.1.16). Catalysed by acetyl-CoA acyltransferase: FDF13_12910, FDF13_02465, FDF13_06500.
17) Octanoyl-CoA <=> trans-Oct-2-enoyl-CoA. Octanoyl-CoA + FAD <=> trans-Oct-2-enoyl-CoA + FADH2 (R03777, EC 1.3.3.6, 1.3.8.7). Catalysed by acyl-CoA oxidase: FDF13_11280; acyl-CoA dehydrogenase: FDF13_00605, FDF13_02435, FDF13_02485, FDF13_03280, FDF13_12930.
18) trans-Oct-2-enoyl-CoA <=> (S)-3-Hydroxyoctanoyl-CoA. (S)-3-Hydroxyoctanoyl-CoA <=> trans-Oct-2-enoyl-CoA + H2O (R04746, EC 4.2.1.17). Catalysed by enoyl-CoA hydratase: FDF13_07580.
19) (S)-3-Hydroxyoctanoyl-CoA <=> 3-Oxooctanoyl-CoA. (S)-3-Hydroxyoctanoyl-CoA + NAD+ <=> 3-Oxooctanoyl-CoA + NADH + H+ (R04745, EC 1.1.1.35). Catalysed by 3-hydroxyacyl-CoA dehydrogenase: FDF13_03290.
20) 3-Oxooctanoyl-CoA <=> Hexanoyl-CoA + Acetyl-CoA. Hexanoyl-CoA + Acetyl-CoA <=> CoA + 3-Oxooctanoyl-CoA (R04747, EC 2.3.1.16). Catalysed by acetyl-CoA acyltransferase: FDF13_12910, FDF13_02465, FDF13_06500.
21) Hexanoyl-CoA <=> trans-Hex-2-enoyl-CoA. Hexanoyl-CoA + FAD <=> trans-Hex-2-enoyl-CoA + FADH2 (R04751, EC 1.3.3.6, 1.3.8.7). Catalysed by acyl-CoA oxidase: FDF13_11280; acyl-CoA dehydrogenase: FDF13_00605, FDF13_02435, FDF13_02485, FDF13_03280, FDF13_12930.
22) trans-Hex-2-enoyl-CoA <=> (S)-Hydroxyhexanoyl-CoA. (S)-Hydroxyhexanoyl-CoA <=> trans-Hex-2-enoyl-CoA + H2O (R04749, EC 4.2.1.17). Catalysed by enoyl-CoA hydratase: FDF13_07580.
23) (S)-Hydroxyhexanoyl-CoA <=> 3-Oxohexanoyl-CoA. (S)-Hydroxyhexanoyl-CoA + NAD+ <=> 3-Oxohexanoyl-CoA + NADH + H+ (R04748, EC 1.1.1.35). Catalysed by 3-hydroxyacyl-CoA dehydrogenase: FDF13_03290.
24) 3-Oxohexanoyl-CoA <=> Butanoyl-CoA + Acetyl-CoA. Acetyl-CoA + Butanoyl-CoA <=> CoA + 3-Oxohexanoyl-CoA (R01177, EC 2.3.1.16, 2.3.1.9). Catalysed by acetyl-CoA C-acetyltransferase: FDF13_03140, FDF13_04990, FDF13_09485, FDF13_11270, FDF13_12910; acetyl-CoA acyltransferase: FDF13_12910, FDF13_02465, FDF13_06500.
25) Butanoyl-CoA <=> Crotonoyl-CoA. Butanoyl-CoA + FAD <=> FADH2 + Crotonoyl-CoA (R01175, EC 1.3.3.6, 1.3.8.7). Catalysed by acyl-CoA oxidase: FDF13_11280; acyl-CoA dehydrogenase: FDF13_00605, FDF13_02435, FDF13_02485, FDF13_03280, FDF13_12930.
26) Crotonoyl-CoA <=> (S)-3-Hydroxybutanoyl-CoA. (S)-3-Hydroxybutanoyl-CoA <=> Crotonoyl-CoA + H2O (R03026, EC 4.2.1.17). Catalysed by enoyl-CoA hydratase: FDF13_07580.
27) (S)-3-Hydroxybutanoyl-CoA <=> Acetoacetyl-CoA. (S)-3-Hydroxybutanoyl-CoA + NAD+ <=> Acetoacetyl-CoA + NADH + H+ (R01975, EC 1.1.1.35). Catalysed by 3-hydroxyacyl-CoA dehydrogenase: FDF13_03290.
28) Acetoacetyl-CoA <=> Acetyl-CoA. 2 Acetyl-CoA <=> CoA + Acetoacetyl-CoA (R00238, EC 2.3.1.16, 2.3.1.9). Catalysed by acetyl-CoA C-acetyltransferase: FDF13_03140, FDF13_04990, FDF13_09485, FDF13_11270, FDF13_12910; acetyl-CoA acyltransferase: FDF13_12910, FDF13_02465, FDF13_06500.

[Citrate cycle (TCA cycle, Krebs cycle) (module M00009, complete in this genome)]
1) Acetyl-CoA + Oxaloacetate <=> Citrate. Citrate + CoA <=> Acetyl-CoA + H2O + Oxaloacetate (R00351, EC 2.3.3.1, 2.3.3.5). Catalysed by citrate synthase: FDF13_09085; 2-methylcitrate synthase: FDF13_00840.
2) Citrate <=> Isocitrate. Citrate <=> cis-Aconitate + H2O (R01325, EC 4.2.1.3). Catalysed by aconitate hydratase A / 2-methylisocitrate dehydratase: acnA (FDF13_12420). Then: Isocitrate <=> cis-Aconitate + H2O (R01900, EC 4.2.1.3). Catalysed by aconitate hydratase A / 2-methylisocitrate dehydratase: acnA. Alternatively: Citrate <=> Isocitrate (R01324, EC 4.2.1.3). Catalysed by aconitate hydratase A / 2-methylisocitrate dehydratase: acnA.
3) Isocitrate <=> 2-Oxoglutarate. Isocitrate + NADP+ <=> Oxalosuccinate + NADPH + H+ (R01899, EC 1.1.1.42). Catalysed by isocitrate dehydrogenase: FDF13_08975. Then: Oxalosuccinate <=> 2-Oxoglutarate + CO2 (R00268, EC 1.1.1.42). Catalysed by isocitrate dehydrogenase: FDF13_08975. Alternatively: Isocitrate + NADP+ <=> 2-Oxoglutarate + CO2 + NADPH + H+ (R00267, EC 1.1.1.42). Catalysed by isocitrate dehydrogenase: FDF13_08975.
4) 2-Oxoglutarate + Enzyme N6-(lipoyl)lysine => [Dihydrolipoyllysine-residue succinyltransferase] S-succinyldihydrolipoyllysine. 2-Oxoglutarate + Thiamin diphosphate <=> 3-Carboxy-1-hydroxypropyl-ThPP + CO2 (R00621, EC 1.2.4.2). Catalysed by multifunctional 2-oxoglutarate metabolism enzyme: FDF13_09300. Then: 3-Carboxy-1-hydroxypropyl-ThPP + Enzyme N6-(lipoyl)lysine <=> [Dihydrolipoyllysine-residue succinyltransferase] S-succinyldihydrolipoyllysine + Thiamin diphosphate (R03316, EC 1.2.4.2). Catalysed by multifunctional 2-oxoglutarate metabolism enzyme: FDF13_09300. Alternatively: 2-Oxoglutarate + Enzyme N6-(lipoyl)lysine <=> [Dihydrolipoyllysine-residue succinyltransferase] S-succinyldihydrolipoyllysine + CO2 (R01700, EC 1.2.4.2). Catalysed by multifunctional 2-oxoglutarate metabolism enzyme: FDF13_09300.
5) [Dihydrolipoyllysine-residue succinyltransferase] S-succinyldihydrolipoyllysine => Succinyl-CoA + Enzyme N6-(dihydrolipoyl)lysine. Succinyl-CoA + Enzyme N6-(dihydrolipoyl)lysine <=> CoA + [Dihydrolipoyllysine-residue succinyltransferase] S-succinyldihydrolipoyllysine (R02570, EC 2.3.1.61). Catalysed by multifunctional 2-oxoglutarate metabolism enzyme: FDF13_09300.
6) Enzyme N6-(dihydrolipoyl)lysine <=> Enzyme N6-(lipoyl)lysine. Enzyme N6-(dihydrolipoyl)lysine + NAD+ <=> Enzyme N6-(lipoyl)lysine + NADH + H+ (R07618, EC 1.8.1.4). Catalysed by dihydrolipoyl dehydrogenase: lpdA (FDF13_10815).
7) Succinyl-CoA <=> Succinate. ATP + Succinate + CoA <=> ADP + Orthophosphate + Succinyl-CoA (R00405, EC 6.2.1.5). Catalysed by succinyl-CoA synthetase alpha subunit: sucD (FDF13_00120); succinyl-CoA synthetase beta subunit: sucC (FDF13_00125). Alternatively: Succinyl-CoA + Acetate <=> Acetyl-CoA + Succinate (R10343, EC 2.8.3.18). Catalysed by succinyl-CoA:acetate CoA-transferase: FDF13_02500.
8) Succinate <=> Fumarate. Quinone + Succinate <=> Hydroquinone + Fumarate (R02164, EC 1.3.5.1). Catalysed by succinate dehydrogenase flavoprotein subunit: FDF13_00185; succinate dehydrogenase iron-sulfur subunit: FDF13_00190; succinate dehydrogenase cytochrome b subunit: sdhC (FDF13_00175); succinate dehydrogenase membrane anchor subunit: FDF13_00180.
9) Fumarate <=> (S)-Malate. (S)-Malate <=> Fumarate + H2O (R01082, EC 4.2.1.2). Catalysed by fumarate hydratase, class I: FDF13_04880; fumarate hydratase, class II: FDF13_08420.
10) (S)-Malate <=> Oxaloacetate. (S)-Malate + NAD+ <=> Oxaloacetate + NADH + H+ (R00342, EC 1.1.1.37). Catalysed by malate dehydrogenase: FDF13_12330. Alternatively: (S)-Malate + Quinone <=> Oxaloacetate + Hydroquinone (R00361, EC 1.1.5.4). Catalysed by malate dehydrogenase (quinone): FDF13_01550.

[Valine/isoleucine biosynthesis, pyruvate => valine / 2-oxobutanoate => isoleucine (module M00019, complete in this genome)]
1) Pyruvate <=> (S)-2-Acetolactate. (S)-2-Acetolactate + CO2 <=> 2 Pyruvate (R00226, EC 2.2.1.6). Catalysed by acetolactate synthase I/II/III large subunit: FDF13_02910, FDF13_05745, FDF13_07385, FDF13_10385, FDF13_14085; acetolactate synthase I/III small subunit: ilvN (FDF13_14080).
2) (S)-2-Acetolactate <=> 3-Hydroxy-3-methyl-2-oxobutanoic acid (R05071, EC 1.1.1.86). Catalysed by ketol-acid reductoisomerase: ilvC (FDF13_14075).
3) 3-Hydroxy-3-methyl-2-oxobutanoic acid => (R)-2,3-Dihydroxy-3-methylbutanoate. (R)-2,3-Dihydroxy-3-methylbutanoate + NADP+ <=> 3-Hydroxy-3-methyl-2-oxobutanoic acid + NADPH + H+ (R04440, EC 1.1.1.86). Catalysed by ketol-acid reductoisomerase: ilvC.
Alternative to steps 2-3: (S)-2-Acetolactate => (R)-2,3-Dihydroxy-3-methylbutanoate. (R)-2,3-Dihydroxy-3-methylbutanoate + NADP+ <=> (S)-2-Acetolactate + NADPH + H+ (R04439, EC 1.1.1.86). Catalysed by ketol-acid reductoisomerase: ilvC.
4) (R)-2,3-Dihydroxy-3-methylbutanoate <=> 3-Methyl-2-oxobutanoic acid. (R)-2,3-Dihydroxy-3-methylbutanoate <=> 3-Methyl-2-oxobutanoic acid + H2O (R04441, EC 4.2.1.9). Catalysed by dihydroxy-acid dehydratase: ilvD (FDF13_14205).
5) 3-Methyl-2-oxobutanoic acid <=> L-Valine. L-Valine + 2-Oxoglutarate <=> 3-Methyl-2-oxobutanoic acid + L-Glutamate (R01214, EC 2.6.1.42). Catalysed by branched-chain amino acid aminotransferase: FDF13_14040.
6) New starting compound: 2-Oxobutanoate <=> (S)-2-Aceto-2-hydroxybutanoate. Pyruvate + 2-Oxobutanoate <=> (S)-2-Aceto-2-hydroxybutanoate + CO2 (R08648, EC 2.2.1.6). Catalysed by acetolactate synthase I/II/III large subunit: FDF13_02910, FDF13_05745, FDF13_07385, FDF13_10385, FDF13_14085; acetolactate synthase I/III small subunit: ilvN.
7) (S)-2-Aceto-2-hydroxybutanoate <=> (R)-3-Hydroxy-3-methyl-2-oxopentanoate (R05069, EC 1.1.1.86). Catalysed by ketol-acid reductoisomerase: ilvC.
8) (R)-3-Hydroxy-3-methyl-2-oxopentanoate => (R)-2,3-Dihydroxy-3-methylpentanoate. (R)-2,3-Dihydroxy-3-methylpentanoate + NADP+ <=> (R)-3-Hydroxy-3-methyl-2-oxopentanoate + NADPH + H+ (R05068, EC 1.1.1.86). Catalysed by ketol-acid reductoisomerase: ilvC.
9) (R)-2,3-Dihydroxy-3-methylpentanoate <=> (S)-3-Methyl-2-oxopentanoic acid. (R)-2,3-Dihydroxy-3-methylpentanoate <=> (S)-3-Methyl-2-oxopentanoic acid + H2O (R05070, EC 4.2.1.9). Catalysed by dihydroxy-acid dehydratase: ilvD.
10) (S)-3-Methyl-2-oxopentanoic acid <=> L-Isoleucine. L-Isoleucine + 2-Oxoglutarate <=> (S)-3-Methyl-2-oxopentanoic acid + L-Glutamate (R02199, EC 2.6.1.42). Catalysed by branched-chain amino acid aminotransferase: FDF13_14040.

[Glycolysis (Embden-Meyerhof pathway), glucose => pyruvate (module M00001, complete in this genome)]
1) alpha-D-Glucose <=> alpha-D-Glucose 6-phosphate. Polyphosphate + alpha-D-Glucose <=> Polyphosphate + alpha-D-Glucose 6-phosphate (R02189, EC 2.7.1.63). Catalysed by polyphosphate glucokinase: FDF13_10725.
2) alpha-D-Glucose 6-phosphate <=> D-Fructose 6-phosphate (R13199, EC 5.3.1.9). Catalysed by glucose-6-phosphate isomerase: FDF13_11510.
3) D-Fructose 6-phosphate <=> D-Fructose 1,6-bisphosphate. ATP + D-Fructose 6-phosphate <=> ADP + D-Fructose 1,6-bisphosphate (R00756, EC 2.7.1.11). Catalysed by ATP-dependent phosphofructokinase / diphosphate-dependent phosphofructokinase: FDF13_00490.
4) D-Fructose 1,6-bisphosphate <=> Glycerone phosphate + D-Glyceraldehyde 3-phosphate (R01068, EC 4.1.2.13). Catalysed by fructose-bisphosphate aldolase, class I: FDF13_14430; fructose-bisphosphate aldolase, class II: fbaA (FDF13_05210).
5) Glycerone phosphate <=> D-Glyceraldehyde 3-phosphate. D-Glyceraldehyde 3-phosphate <=> Glycerone phosphate (R01015, EC 5.3.1.1). Catalysed by triosephosphate isomerase (TIM): FDF13_11520.
6) D-Glyceraldehyde 3-phosphate <=> 3-Phospho-D-glyceroyl phosphate. D-Glyceraldehyde 3-phosphate + Orthophosphate + NAD+ <=> 3-Phospho-D-glyceroyl phosphate + NADH + H+ (R01061, EC 1.2.1.12, 1.2.1.59). Catalysed by glyceraldehyde 3-phosphate dehydrogenase (phosphorylating): gap (FDF13_11530), FDF13_12230; glyceraldehyde-3-phosphate dehydrogenase (NAD(P)+) (phosphorylating): FDF13_14435. Alternatively: D-Glyceraldehyde 3-phosphate + Orthophosphate + NADP+ <=> 3-Phospho-D-glyceroyl phosphate + NADPH + H+ (R01063, EC 1.2.1.59). Catalysed by glyceraldehyde-3-phosphate dehydrogenase (NAD(P)+) (phosphorylating): FDF13_14435.
7) 3-Phospho-D-glyceroyl phosphate <=> 3-Phospho-D-glycerate. ATP + 3-Phospho-D-glycerate <=> ADP + 3-Phospho-D-glyceroyl phosphate (R01512, EC 2.7.2.3). Catalysed by phosphoglycerate kinase: FDF13_11525.
8) 3-Phospho-D-glycerate <=> 2-Phospho-D-glycerate. 2-Phospho-D-glycerate <=> 3-Phospho-D-glycerate (R01518, EC 5.4.2.11). Catalysed by 2,3-bisphosphoglycerate-dependent phosphoglycerate mutase: FDF13_05960; 2,3-bisphosphoglycerate-dependent phosphoglycerate mutase: FDF13_02420.
9) 2-Phospho-D-glycerate <=> Phosphoenolpyruvate. 2-Phospho-D-glycerate <=> Phosphoenolpyruvate + H2O (R00658, EC 4.2.1.11). Catalysed by enolase 1/2/3: FDF13_07785.
10) Phosphoenolpyruvate <=> Pyruvate. ATP + Pyruvate <=> ADP + Phosphoenolpyruvate (R00200, EC 2.7.1.40). Catalysed by pyruvate kinase: FDF13_09495, pyk (FDF13_11650).

[Gluconeogenesis, oxaloacetate => fructose-6P (module M00003, complete in this genome)]
1) Oxaloacetate <=> Phosphoenolpyruvate. GTP + Oxaloacetate <=> GDP + Phosphoenolpyruvate + CO2 (R00431, EC 4.1.1.32). Catalysed by phosphoenolpyruvate carboxykinase (GTP): FDF13_01600. Alternatively: ITP + Oxaloacetate <=> IDP + Phosphoenolpyruvate + CO2 (R00726, EC 4.1.1.32). Catalysed by phosphoenolpyruvate carboxykinase (GTP): FDF13_01600.
2) Phosphoenolpyruvate <=> 2-Phospho-D-glycerate. Reaction R00658 (FDF13_07785), as in step 9 of module M00001.
3) 2-Phospho-D-glycerate <=> 3-Phospho-D-glycerate. Reaction R01518 (FDF13_05960, FDF13_02420), as in step 8 of module M00001.
4) 3-Phospho-D-glycerate <=> 3-Phospho-D-glyceroyl phosphate. Reaction R01512 (FDF13_11525), as in step 7 of module M00001.
5) 3-Phospho-D-glyceroyl phosphate <=> D-Glyceraldehyde 3-phosphate. Reaction R01061 (gap, FDF13_12230, FDF13_14435), as in step 6 of module M00001. Alternatively: Reaction R01063 (FDF13_14435), as in step 6 of module M00001.
6) D-Glyceraldehyde 3-phosphate <=> Glycerone phosphate. Reaction R01015 (FDF13_11520), as in step 5 of module M00001.
7) Glycerone phosphate + D-Glyceraldehyde 3-phosphate <=> D-Fructose 1,6-bisphosphate. Reaction R01068 (FDF13_14430, fbaA), as in step 4 of module M00001.
8) D-Fructose 1,6-bisphosphate <=> D-Fructose 6-phosphate. D-Fructose 1,6-bisphosphate + H2O <=> D-Fructose 6-phosphate + Orthophosphate (R00762, EC 3.1.3.11). Catalysed by fructose-1,6-bisphosphatase II: glpX (FDF13_08430).

[Lysine biosynthesis, succinyl-DAP pathway, aspartate => lysine (module M00016, complete in this genome)]
1) L-Aspartate <=> 4-Phospho-L-aspartate. ATP + L-Aspartate <=> ADP + 4-Phospho-L-aspartate (R00480, EC 2.7.2.4). Catalysed by aspartate kinase: FDF13_01315.
2) 4-Phospho-L-aspartate <=> L-Aspartate 4-semialdehyde. L-Aspartate 4-semialdehyde + Orthophosphate + NADP+ <=> 4-Phospho-L-aspartate + NADPH + H+ (R02291, EC 1.2.1.11). Catalysed by aspartate-semialdehyde dehydrogenase: FDF13_01310.
3) L-Aspartate 4-semialdehyde <=> (2S,4S)-4-Hydroxy-2,3,4,5-tetrahydrodipicolinate. L-Aspartate 4-semialdehyde + Pyruvate <=> (2S,4S)-4-Hydroxy-2,3,4,5-tetrahydrodipicolinate + H2O (R10147, EC 4.3.3.7). Catalysed by 4-hydroxy-tetrahydrodipicolinate synthase: FDF13_04665, dapA (FDF13_13450).
4) (2S,4S)-4-Hydroxy-2,3,4,5-tetrahydrodipicolinate <=> 2,3,4,5-Tetrahydrodipicolinate. 2,3,4,5-Tetrahydrodipicolinate + NAD+ + H2O <=> (2S,4S)-4-Hydroxy-2,3,4,5-tetrahydrodipicolinate + NADH + H+ (R04198, EC 1.17.1.8). Catalysed by 4-hydroxy-tetrahydrodipicolinate reductase: FDF13_13475. Alternatively: 2,3,4,5-Tetrahydrodipicolinate + NADP+ + H2O <=> (2S,4S)-4-Hydroxy-2,3,4,5-tetrahydrodipicolinate + NADPH + H+ (R04199, EC 1.17.1.8). Catalysed by 4-hydroxy-tetrahydrodipicolinate reductase: FDF13_13475.
5) 2,3,4,5-Tetrahydrodipicolinate <=> N-Succinyl-2-L-amino-6-oxoheptanedioate. Succinyl-CoA + 2,3,4,5-Tetrahydrodipicolinate + H2O <=> CoA + N-Succinyl-2-L-amino-6-oxoheptanedioate (R04365, EC 2.3.1.117). Catalysed by 2,3,4,5-tetrahydropyridine-2,6-dicarboxylate N-succinyltransferase: dapD (FDF13_09090).
6) N-Succinyl-2-L-amino-6-oxoheptanedioate <=> N-Succinyl-LL-2,6-diaminoheptanedioate. N-Succinyl-LL-2,6-diaminoheptanedioate + 2-Oxoglutarate <=> N-Succinyl-2-L-amino-6-oxoheptanedioate + L-Glutamate (R04475, EC 2.6.1.17). Catalysed by acetylornithine/N-succinyldiaminopimelate aminotransferase: FDF13_13210; N-succinyldiaminopimelate aminotransferase: FDF13_09260.
7) N-Succinyl-LL-2,6-diaminoheptanedioate <=> LL-2,6-Diaminoheptanedioate. N-Succinyl-LL-2,6-diaminoheptanedioate + H2O <=> Succinate + LL-2,6-Diaminoheptanedioate (R02734, EC 3.5.1.18). Catalysed by succinyl-diaminopimelate desuccinylase: FDF13_09095.
8) LL-2,6-Diaminoheptanedioate <=> meso-2,6-Diaminoheptanedioate (R02735, EC 5.1.1.7). Catalysed by diaminopimelate epimerase: FDF13_13370.
9) meso-2,6-Diaminoheptanedioate <=> L-Lysine. meso-2,6-Diaminoheptanedioate <=> L-Lysine + CO2 (R00451, EC 4.1.1.20). Catalysed by diaminopimelate decarboxylase: FDF13_06885, lysA (FDF13_09350).

[Methionine biosynthesis, aspartate => homoserine => methionine (module M00017, complete in this genome)]
1) L-Aspartate <=> 4-Phospho-L-aspartate. Reaction R00480 (FDF13_01315), as in step 1 of module M00016.
2) 4-Phospho-L-aspartate <=> L-Aspartate 4-semialdehyde. Reaction R02291 (FDF13_01310), as in step 2 of module M00016.
3) L-Aspartate 4-semialdehyde <=> L-Homoserine. L-Homoserine + NAD+ <=> L-Aspartate 4-semialdehyde + NADH + H+ (R01773, EC 1.1.1.3). Catalysed by homoserine dehydrogenase: FDF13_09355. Alternatively: L-Homoserine + NADP+ <=> L-Aspartate 4-semialdehyde + NADPH + H+ (R01775, EC 1.1.1.3). Catalysed by homoserine dehydrogenase: FDF13_09355.
4) L-Homoserine <=> O-Succinyl-L-homoserine. Succinyl-CoA + L-Homoserine <=> CoA + O-Succinyl-L-homoserine (R01777, EC 2.3.1.46). Catalysed by homoserine O-acetyltransferase/O-succinyltransferase: FDF13_11285.
5) O-Succinyl-L-homoserine <=> L-Cystathionine. O-Succinyl-L-homoserine + L-Cysteine <=> L-Cystathionine + Succinate (R03260, EC 2.5.1.48). Catalysed by cystathionine gamma-synthase: FDF13_05110, FDF13_06460.
6) From the product of step 3: L-Homoserine <=> O-Phospho-L-homoserine. ATP + L-Homoserine <=> ADP + O-Phospho-L-homoserine (R01771, EC 2.7.1.39). Catalysed by homoserine kinase: thrB (FDF13_09365).
7) O-Phospho-L-homoserine <=> L-Cystathionine. Reaction R13363. No gene is listed for this step.
8) L-Cystathionine <=> L-Homocysteine. L-Cystathionine + H2O <=> L-Homocysteine + Ammonia + Pyruvate (R01286, EC 4.4.1.13). Catalysed by cysteine-S-conjugate beta-lyase: FDF13_00315, FDF13_12855.
9) L-Homocysteine <=> L-Methionine. 5-Methyltetrahydropteroyltri-L-glutamate + L-Homocysteine <=> Tetrahydropteroyltri-L-glutamate + L-Methionine (R04405, EC 2.1.1.14). Catalysed by 5-methyltetrahydropteroyltriglutamate--homocysteine methyltransferase: FDF13_05400, FDF13_12795.

[C5 isoprenoid biosynthesis, non-mevalonate pathway (module M00096, complete in this genome)]
1) D-Glyceraldehyde 3-phosphate + Pyruvate <=> 1-Deoxy-D-xylulose 5-phosphate. Pyruvate + D-Glyceraldehyde 3-phosphate <=> 1-Deoxy-D-xylulose 5-phosphate + CO2 (R05636, EC 2.2.1.7). Catalysed by 1-deoxy-D-xylulose-5-phosphate synthase: dxs (FDF13_12400).
2) 1-Deoxy-D-xylulose 5-phosphate <=> 2-C-Methyl-D-erythritol 4-phosphate. 2-C-Methyl-D-erythritol 4-phosphate + NADP+ <=> 1-Deoxy-D-xylulose 5-phosphate + NADPH + H+ (R05688, EC 1.1.1.267). Catalysed by 1-deoxy-D-xylulose-5-phosphate reductoisomerase: FDF13_13615.
3) 2-C-Methyl-D-erythritol 4-phosphate <=> 4-(Cytidine 5'-diphospho)-2-C-methyl-D-erythritol. 2-C-Methyl-D-erythritol 4-phosphate + CTP <=> 4-(Cytidine 5'-diphospho)-2-C-methyl-D-erythritol + Diphosphate (R05633, EC 2.7.7.60). Catalysed by 2-C-methyl-D-erythritol 4-phosphate cytidylyltransferase: ispD (FDF13_05995).
4) 4-(Cytidine 5'-diphospho)-2-C-methyl-D-erythritol <=> 2-Phospho-4-(cytidine 5'-diphospho)-2-C-methyl-D-erythritol. 4-(Cytidine 5'-diphospho)-2-C-methyl-D-erythritol + ATP <=> 2-Phospho-4-(cytidine 5'-diphospho)-2-C-methyl-D-erythritol + ADP (R05634, EC 2.7.1.148). Catalysed by 4-diphosphocytidyl-2-C-methyl-D-erythritol kinase: FDF13_07155.
5) 2-Phospho-4-(cytidine 5'-diphospho)-2-C-methyl-D-erythritol <=> 2-C-Methyl-D-erythritol 2,4-cyclodiphosphate. 2-Phospho-4-(cytidine 5'-diphospho)-2-C-methyl-D-erythritol <=> 2-C-Methyl-D-erythritol 2,4-cyclodiphosphate + CMP (R05637, EC 4.6.1.12). Catalysed by 2-C-methyl-D-erythritol 2,4-cyclodiphosphate synthase: FDF13_06000.
6) 2-C-Methyl-D-erythritol 2,4-cyclodiphosphate <=> 1-Hydroxy-2-methyl-2-butenyl 4-diphosphate. 2-C-Methyl-D-erythritol 2,4-cyclodiphosphate + 2 Reduced ferredoxin <=> 1-Hydroxy-2-methyl-2-butenyl 4-diphosphate + H2O + 2 Oxidized ferredoxin (R08689, EC 1.17.7.1). Catalysed by (E)-4-hydroxy-3-methylbut-2-enyl-diphosphate synthase: ispG (FDF13_13600). Alternatively: 1-Hydroxy-2-methyl-2-butenyl 4-diphosphate + H2O + Oxidized flavodoxin <=> 2-C-Methyl-D-erythritol 2,4-cyclodiphosphate + Reduced flavodoxin (R10859, EC 1.17.7.3). Catalysed by (E)-4-hydroxy-3-methylbut-2-enyl-diphosphate synthase: ispG.
7) 1-Hydroxy-2-methyl-2-butenyl 4-diphosphate <=> Isopentenyl diphosphate. 1-Hydroxy-2-methyl-2-butenyl 4-diphosphate + 2 Reduced ferredoxin + 2 H+ <=> Isopentenyl diphosphate + 2 Oxidized ferredoxin + H2O (R05884, EC 1.17.7.4). Catalysed by 4-hydroxy-3-methylbut-2-en-1-yl diphosphate reductase: FDF13_08450.
8) Isopentenyl diphosphate <=> Dimethylallyl diphosphate (R01123, EC 5.3.3.2). Catalysed by isopentenyl-diphosphate Delta-isomerase: FDF13_02260.

[Deoxyribonucleotide biosynthesis, ADP/GDP/CDP/UDP => dATP/dGTP/dCTP/dUTP (module M00053, complete in this genome)]
1) ADP <=> dADP. dADP + Thioredoxin disulfide + H2O <=> Thioredoxin + ADP (R02017, EC 1.17.4.1). Catalysed by ribonucleoside-diphosphate reductase alpha chain: nrdE (FDF13_07435); ribonucleoside-diphosphate reductase beta chain: nrdF (FDF13_07440).
2) dADP <=> dATP. ATP + dADP <=> ADP + dATP (R01137, EC 2.7.4.6). Catalysed by nucleoside-diphosphate kinase: FDF13_09660.
3) New starting compound: GDP <=> dGDP. dGDP + Thioredoxin disulfide + H2O <=> GDP + Thioredoxin (R02019, EC 1.17.4.1). Catalysed by ribonucleoside-diphosphate reductase alpha chain: nrdE; ribonucleoside-diphosphate reductase beta chain: nrdF.
4) dGDP <=> dGTP. ATP + dGDP <=> ADP + dGTP (R01857, EC 2.7.4.6). Catalysed by nucleoside-diphosphate kinase: FDF13_09660.
5) New starting compound: CDP <=> dCDP. dCDP + Thioredoxin disulfide + H2O <=> Thioredoxin + CDP (R02024, EC 1.17.4.1). Catalysed by ribonucleoside-diphosphate reductase alpha chain: nrdE; ribonucleoside-diphosphate reductase beta chain: nrdF.
6) dCDP <=> dCTP. ATP + dCDP <=> ADP + dCTP (R02326, EC 2.7.4.6). Catalysed by nucleoside-diphosphate kinase: FDF13_09660.
7) New starting compound: UDP <=> dUDP. dUDP + Thioredoxin disulfide + H2O <=> Thioredoxin + UDP (R02018, EC 1.17.4.1). Catalysed by ribonucleoside-diphosphate reductase alpha chain: nrdE; ribonucleoside-diphosphate reductase beta chain: nrdF.
8) dUDP <=> dUTP. ATP + dUDP <=> ADP + dUTP (R02331, EC 2.7.4.6). Catalysed by nucleoside-diphosphate kinase: FDF13_09660.

[Methylcitrate cycle (module M00982, complete in this genome)]
1) Oxaloacetate + Propanoyl-CoA <=> 2-Methylcitrate. 2-Methylcitrate + CoA <=> Propanoyl-CoA + Oxaloacetate + H2O (R00931, EC 2.3.3.5). Catalysed by 2-methylcitrate synthase: FDF13_00840.
2) 2-Methylcitrate <=> 2-Methyl-trans-aconitate. Reaction R11263. No gene is listed for this step.
3) 2-Methyl-trans-aconitate <=> (Z)-But-2-ene-1,2,3-tricarboxylate. Reaction R11264. No gene is listed for this step.
Alternative to steps 2-3: 2-Methylcitrate <=> (Z)-But-2-ene-1,2,3-tricarboxylate. 2-Methylcitrate <=> (Z)-But-2-ene-1,2,3-tricarboxylate + H2O (R04424, EC 4.2.1.79). Catalysed by 2-methylcitrate dehydratase: FDF13_00850.
4) (Z)-But-2-ene-1,2,3-tricarboxylate <=> (2S,3R)-3-Hydroxybutane-1,2,3-tricarboxylate. (2S,3R)-3-Hydroxybutane-1,2,3-tricarboxylate <=> (Z)-But-2-ene-1,2,3-tricarboxylate + H2O (R04425, EC 4.2.1.99). Catalysed by aconitate hydratase A / 2-methylisocitrate dehydratase: acnA.
5) (2S,3R)-3-Hydroxybutane-1,2,3-tricarboxylate <=> Succinate. (2S,3R)-3-Hydroxybutane-1,2,3-tricarboxylate <=> Pyruvate + Succinate (R00409, EC 4.1.3.30). Catalysed by isocitrate/methylisocitrate lyase: aceA (FDF13_02725); methylisocitrate lyase: prpB (FDF13_00845).
6) Succinate <=> Fumarate. Reaction R02164 (FDF13_00185, FDF13_00190, sdhC, FDF13_00180), as in step 8 of module M00009.
7) Fumarate <=> (S)-Malate. Reaction R01082 (FDF13_04880, FDF13_08420), as in step 9 of module M00009.
8) (S)-Malate <=> Oxaloacetate. Reaction R00342 (FDF13_12330), as in step 10 of module M00009. Alternatively: Reaction R00361 (FDF13_01550), as in step 10 of module M00009.

[Pyrimidine deoxyribonucleotide biosynthesis, UDP => dTTP (module M00938, complete in this genome)]
1) UDP <=> dUDP. Reaction R02018 (nrdE, nrdF), as in step 7 of module M00053.
2) dUDP <=> dUTP. Reaction R02331 (FDF13_09660), as in step 8 of module M00053.
3) dUTP <=> dUMP. dUTP + H2O <=> dUMP + Diphosphate (R02100, EC 3.6.1.23). Catalysed by dUTP diphosphatase: FDF13_12460.
4) dUMP <=> dTMP. dUMP + 5,10-Methylenetetrahydrofolate <=> Dihydrofolate + dTMP (R02101, EC 2.1.1.45). Catalysed by thymidylate synthase: FDF13_10270. Alternatively: 5,10-Methylenetetrahydrofolate + dUMP + NADPH + H+ <=> Tetrahydrofolate + dTMP + NADP+ (R06613, EC 2.1.1.148). Catalysed by thymidylate synthase (FAD): thyX (FDF13_14025).
5) dTMP <=> dTDP. ATP + dTMP <=> ADP + dTDP (R02094, EC 2.7.4.9). Catalysed by dTMP kinase: tmk (FDF13_01180).
6) dTDP <=> dTTP. ATP + dTDP <=> ADP + dTTP (R02093, EC 2.7.4.6). Catalysed by nucleoside-diphosphate kinase: FDF13_09660.

[UDP-MurNAc biosynthesis, Fru-6P => UDP-MurNAc (module M00995, complete in this genome)]
1) D-Fructose 6-phosphate <=> D-Glucosamine 6-phosphate. L-Glutamine + D-Fructose 6-phosphate <=> L-Glutamate + D-Glucosamine 6-phosphate (R00768, EC 2.6.1.16). Catalysed by glutamine---fructose-6-phosphate transaminase (isomerizing): glmS (FDF13_07060).
2) D-Glucosamine 6-phosphate <=> alpha-D-Glucosamine 1-phosphate. alpha-D-Glucosamine 1-phosphate <=> D-Glucosamine 6-phosphate (R02060, EC 5.4.2.10). Catalysed by phosphoglucosamine mutase: FDF13_07035.
3) alpha-D-Glucosamine 1-phosphate <=> N-Acetyl-alpha-D-glucosamine 1-phosphate. Acetyl-CoA + alpha-D-Glucosamine 1-phosphate <=> CoA + N-Acetyl-alpha-D-glucosamine 1-phosphate (R05332, EC 2.3.1.157). Catalysed by bifunctional UDP-N-acetylglucosamine pyrophosphorylase / glucosamine-1-phosphate N-acetyltransferase: glmU (FDF13_07745).
4) N-Acetyl-alpha-D-glucosamine 1-phosphate <=> UDP-N-acetyl-alpha-D-glucosamine. UTP + N-Acetyl-alpha-D-glucosamine 1-phosphate <=> Diphosphate + UDP-N-acetyl-alpha-D-glucosamine (R00416, EC 2.7.7.23). Catalysed by bifunctional UDP-N-acetylglucosamine pyrophosphorylase / glucosamine-1-phosphate N-acetyltransferase: glmU.
5) UDP-N-acetyl-alpha-D-glucosamine <=> UDP-N-acetyl-3-(1-carboxyvinyl)-D-glucosamine. Phosphoenolpyruvate + UDP-N-acetyl-alpha-D-glucosamine <=> UDP-N-acetyl-3-(1-carboxyvinyl)-D-glucosamine + Orthophosphate (R00660, EC 2.5.1.7). Catalysed by UDP-N-acetylglucosamine 1-carboxyvinyltransferase: murA (FDF13_09445), murA (FDF13_13940).
